Glutathione metabolism in Streptococcus agalactiae CCUG 49086
Subsystem of AGORA2 Streptococcus agalactiae CCUG 49086, a genome-scale metabolic model of Streptococcus agalactiae CCUG 49086, version 2.01. It holds 5 reactions and 7 genes.

1. Alanyl Aminopeptidase (Cys-Gly) (AMPTASECG), EC 3.4.11.1, 3.4.11.2, 3.4.11.23, 3.4.13.-, 3.4.13.18
   L-cysteinylglycine + H2O => L-cysteine + Glycine  (cytosol)
   Genes: (SAG0078_RS115565 or QOR44_RS04050 [WP_000631567.1]) or SAG0078_RS114150 or SAG0078_RS118080

2. Gamma-Glutamylcysteine Synthetase (GLUCYS), EC 6.3.2.2
   ATP + L-cysteine + L-glutamate => ADP + gamma-L-Glutamyl-L-cysteine + H+ + phosphate  (cytosol)
   Genes: SAG0078_RS115270

3. Glutathione Synthetase (GTHS), EC 6.3.2.3
   ATP + gamma-L-Glutamyl-L-cysteine + Glycine => ADP + Reduced glutathione + H+ + phosphate  (cytosol)
   Genes: SAG0078_RS115270

4. glutathione disulfide reductase (GTHRD), EC 1.8.1.7
   2 Reduced glutathione + NADP+ <=> Oxidized glutathione + H+ + NADPH  (cytosol)
   Genes: SAG0078_RS112235

5. trypanothione:hydroperoxide oxidoreductase (TPTHOR)
   N1,N8-Bis(glutathionyl)spermidine + Hydroperoxide <=> H2O + ROH + Trypanothione disulfide  (cytosol)
   Genes: ahpC [WP_000060538.1]